Butanoate metabolism in Acinetobacter baumannii strain 470.1574
Subsystem of iCN718 strain model 470.1574, a genome-scale metabolic model of Acinetobacter baumannii strain 470.1574. It holds 15 reactions and 35 genes.

1. Butanol synthase (BTS), EC 1.1.1, 1.1.1.-
   Butanal C4H8O + H+ + NADH <-> 1-Butanol + NAD+  (cytosol)
   Genes: ABAYE0043 or ABAYE0109 or ABAYE0479 or ABAYE1356 or ABAYE2589 or ABAYE2607 or ABAYE2613 or ABAYE2618 or ABAYE3187 or ABAYE3378

2. Aminobutyraldehyde dehydrogenase (ABUTD), EC 1.2.1.-, 1.2.1.19, 1.2.1.3
   4-Aminobutanal + H2O + NAD+ -> 4-Aminobutanoate + 2 H+ + NADH  (cytosol)
   Genes: ABAYE1028 or ABAYE1460

3. 4-aminobutyrate transaminase (ABTA), EC 2.6.1.19
   4-Aminobutanoate + 2-Oxoglutarate <-> L-Glutamate + Succinic semialdehyde  (cytosol)
   Genes: ABAYE0209

4. Succinate-semialdehyde dehydrogenase (NAD) (SSALx), EC 1.2.1.16, 1.2.1.24
   H2O + NAD+ + Succinic semialdehyde -> 2 H+ + NADH + Succinate  (cytosol)
   Genes: gabD [ABAYE0210] or gabD [ABAYE2958]

5. 3-oxoacid CoA-transferase (Succinyl-CoA: acetoacetate) (OCOAT1), EC 2.8.3.5
   Acetoacetate + Succinyl-CoA <-> Acetoacetyl-CoA + Succinate  (cytosol)
   Genes: ABAYE1913 and ABAYE1914

6. 3-hydroxyacyl-CoA dehydrogenase (acetoacetyl-CoA) (HACD1), EC 1.1.1.35
   Acetoacetyl-CoA + H+ + NADH <-> (S)-3-Hydroxybutanoyl-CoA + NAD+  (cytosol)
   Genes: ABAYE1411 or ABAYE3470

7. 3-Hydroxybutanoyl-CoA:NADP+ oxidoreductase (HBCO_nadp), EC 1.1.1.157, 1.1.1.35
   Acetoacetyl-CoA + H+ + NADPH <-> (S)-3-Hydroxybutanoyl-CoA + NADP+  (cytosol)
   Genes: ABAYE2368

8. 3 hydroxyacyl CoA dehydratase  3 hydroxybutanoyl CoA (HBCE)
   (S)-3-Hydroxybutanoyl-CoA <-> (R)-3-Hydroxybutyryl-CoA  (cytosol)
   Genes: ABAYE0628 or ABAYE3470

9. Succinate-semialdehyde dehydrogenase (NADP) (SSALy), EC 1.2.1.16, 1.2.1.79
   H2O + NADP+ + Succinic semialdehyde -> 2 H+ + NADPH + Succinate  (cytosol)
   Genes: gabD [ABAYE0210] or gabD [ABAYE2958]

10. 3-HYDROXYBUTYRATE-DEHYDROGENASE-RXN (BDH), EC 1.1.1.30
   (R)-3-Hydroxybutanoate + NAD+ <-> Acetoacetate + H+ + NADH  (cytosol)
   Genes: ABAYE1909

11. R R  butanediol dehydrogenase (BTDD_RR), EC 1.1.1.4
   R R 2 3 Butanediol C4H10O2 + NAD+ <-> R Acetoin C4H8O2 + H+ + NADH  (cytosol)
   Genes: ABAYE1943

12. Acetoin dehydrogenase (ACTD), EC 1.1.1.303
   R Acetoin C4H8O2 + NAD+ -> Diacetyl C4H6O2 + H+ + NADH  (cytosol)
   Genes: ABAYE1944

13. Acetoin dehydrogenase (ACTDa)
   R Acetoin C4H8O2 + NADP+ -> Diacetyl C4H6O2 + H+ + NADPH  (cytosol)
   Genes: ABAYE1944

14. Malate decarboxylating oxidoreductase (decarboxylating) (MALDDH), EC 1.1.1.83
   D-Malate + NAD+ -> CO2 + NADH + Pyruvate  (cytosol)
   Genes: ABAYE2964

15. HMGL_2
   Hydroxymethylglutaryl CoA C27H39N7O20P3S -> Acetoacetate + Acetyl-CoA + H+  (cytosol)
   Genes: ABAYE0482 or ABAYE0915 or ABAYE2065 or ABAYE2290 or ABAYE2369 or ABAYE2370 or ABAYE2628 or ABAYE2852 or ABAYE3186 or ABAYE3470 or ABAYE3763 or ABAYE3764

Genes: ABAYE1411, ABAYE3470, ABAYE0043, ABAYE0109, ABAYE0479, ABAYE1356, ABAYE2589, ABAYE2607, ABAYE2613, ABAYE2618, ABAYE3187, ABAYE3378, gabD, ABAYE0209, ABAYE1028, ABAYE1460, ABAYE2368, ABAYE1909, ABAYE1943, ABAYE1944, ABAYE2964, ABAYE1913, ABAYE1914, ABAYE0628, ABAYE0482, ABAYE0915, ABAYE2065, ABAYE2290, ABAYE2369, ABAYE2370, ABAYE2628, ABAYE2852, ABAYE3186, ABAYE3763, ABAYE3764